Development C. militaris GSMM  (PanyawarinSoommat/Development-Cordyceps-militaris): Fatty acid elongation
Organism: an organism or community that the file does not name
71 reactions and 27 genes.

reaction | equation | compartment | EC | gene rule | PMID
r0829: 3-oxoacyl-[acyl-carrier-protein] synthase | malonyl-[acp] + butyryl-[acp] => co2 + 3-oxohexanoyl-[acp] + acyl-carrier protein | cytosol | - | CCM_00603 or CCM_02998 or CCM_01811 or CCM_01518 or CCM_09346 | -
r0886: acetyl coenzyme A-acyl-carrier-protein transacylase | propionyl-coa + acyl-carrier protein => CoA + propionyl-[acp] | cytosol | - | CCM_02997 | -
r0887: 3-oxoacyl-[acyl-carrier-protein] synthase | malonyl-[acp] + propionyl-[acp] => co2 + 3-oxopentanoyl-[acp] + acyl-carrier protein | cytosol | - | CCM_00603 or CCM_02998 or CCM_02998 or CCM_01811 or CCM_00603 or CCM_01518 or CCM_01811 or CCM_09346 | -
r0888: 3-oxoacyl-[acyl-carrier-protein] reductase | nadp(+) + 3-hydroxypentanoyl-[acp] <=> nadph + 3-oxopentanoyl-[acp] | cytosol | - | CCM_00221 or CCM_01693 or CCM_02998 or CCM_01693 or CCM_05145 or CCM_00221 or CCM_01664 or CCM_01815 or CCM_01926 or CCM_01950 or CCM_03111 or CCM_03400 or CCM_03982 or CCM_04911 or CCM_05642 or CCM_05671 | -
r0830: 3-oxoacyl-[acyl-carrier-protein] reductase | nadp(+) + 3-hydroxyhexanoyl-[acp] <=> nadph + 3-oxohexanoyl-[acp] | cytosol | - | CCM_00221 or CCM_01693 or CCM_02998 or CCM_05145 or CCM_01664 or CCM_01815 or CCM_01926 or CCM_01950 or CCM_03111 or CCM_03400 or CCM_03982 or CCM_04911 or CCM_05642 or CCM_05671 | -
r0831: 3-hydroxypalmitoyl-[acyl-carrier-protein] dehydratase | 3-hydroxyhexanoyl-[acp] <=> h2o + trans-hex-2-enoyl-[acp] | cytosol | - | CCM_02997 | -
r0832: enoyl-ACP reductase | nadp(+) + hexanoyl-[acp] <=> nadph + trans-hex-2-enoyl-[acp] | cytosol | - | CCM_08645 | -
r0833: acetyl-CoA:carbon-dioxide ligase (ADP-forming) | acetyl-coa + carboxybiotin-carboxyl-carrier protein <=> holo-[carboxylase] + malonyl-coa | cytosol | - | CCM_09369 | -
r0834: 3-oxoacyl-[acyl-carrier-protein] synthase | malonyl-[acp] + hexanoyl-[acp] => co2 + 3-oxooctanoyl-[acp] + acyl-carrier protein | cytosol | - | CCM_02998 or CCM_01811 or CCM_00603 or CCM_01518 or CCM_09346 | -
r0835: 3-oxoacyl-[acyl-carrier-protein] reductase | nadp(+) + 3-hydroxyoctanoyl-[acp] <=> nadph + 3-oxooctanoyl-[acp] | cytosol | - | CCM_00221 or CCM_01693 or CCM_02998 or CCM_01693 or CCM_05145 or CCM_00221 or CCM_01664 or CCM_01815 or CCM_01926 or CCM_01950 or CCM_03111 or CCM_03400 or CCM_03982 or CCM_04911 or CCM_05642 or CCM_05671 | -
r0836: 3-hydroxypalmitoyl-[acyl-carrier-protein] dehydratase | 3-hydroxyoctanoyl-[acp] <=> h2o + trans-oct-2-enoyl-[acp] | cytosol | - | CCM_02997 | -
r0837: enoyl-ACP reductase | nadp(+) + octanoyl-[acp] <=> nadph + trans-oct-2-enoyl-[acp] | cytosol | - | CCM_08645 | -
r0838: 3-oxoacyl-[acyl-carrier-protein] synthase | malonyl-[acp] + octanoyl-[acp] => co2 + 3-oxodecanoyl-[acp] + acyl-carrier protein | cytosol | - | CCM_00603 or CCM_02998 or CCM_02998 or CCM_01811 or CCM_00603 or CCM_01518 or CCM_01811 or CCM_09346 | -
r0839: 3-oxoacyl-[acyl-carrier-protein] reductase | nadp(+) + 3-hydroxydecanoyl-[acp] <=> nadph + 3-oxodecanoyl-[acp] | cytosol | - | CCM_00221 or CCM_01693 or CCM_02998 or CCM_01693 or CCM_05145 or CCM_00221 or CCM_01664 or CCM_01815 or CCM_01926 or CCM_01950 or CCM_03111 or CCM_03400 or CCM_03982 or CCM_04911 or CCM_05642 or CCM_05671 | -
r0840: 3-hydroxypalmitoyl-[acyl-carrier-protein] dehydratase | 3-hydroxydecanoyl-[acp] <=> h2o + trans-dec-2-enoyl-[acp] | cytosol | - | CCM_02997 | -
r0841: enoyl-ACP reductase | nadp(+) + decanoyl-[acp] <=> nadph + trans-dec-2-enoyl-[acp] | cytosol | - | CCM_08645 | -
r0842: 3-oxoacyl-[acyl-carrier-protein] synthase | acetyl-[acp] + malonyl-[acp] => acetoacetyl-[acp] + co2 + acyl-carrier protein | cytosol | - | CCM_00603 or CCM_02998 or CCM_02998 or CCM_01811 or CCM_00603 or CCM_01518 or CCM_01811 or CCM_09346 | -
r0847: 3-oxoacyl-[acyl-carrier-protein] reductase | nadp(+) + 3-hydroxybutyryl-[acp] <=> acetoacetyl-[acp] + nadph | cytosol | - | CCM_00221 or CCM_01693 or CCM_02998 or CCM_01693 or CCM_05145 or CCM_00221 or CCM_01664 or CCM_01815 or CCM_01926 or CCM_01950 or CCM_03111 or CCM_03400 or CCM_03982 or CCM_04911 or CCM_05642 or CCM_05671 | -
r0843: 3-oxoacyl-[acyl-carrier-protein] synthase | decanoyl-[acp] + malonyl-[acp] => co2 + 3-oxolauroyl-[acp] + acyl-carrier protein | cytosol | - | CCM_00603 or CCM_02998 or CCM_02998 or CCM_01811 or CCM_00603 or CCM_01518 or CCM_01811 or CCM_09346 | -
r0844: 3-oxoacyl-[acyl-carrier-protein] reductase | nadp(+) + 3-hydroxylauroyl-[acp] <=> nadph + 3-oxolauroyl-[acp] | cytosol | - | CCM_00221 or CCM_01693 or CCM_02998 or CCM_01693 or CCM_05145 or CCM_00221 or CCM_01664 or CCM_01815 or CCM_01926 or CCM_01950 or CCM_03111 or CCM_03400 or CCM_03982 or CCM_04911 or CCM_05642 or CCM_05671 | -
r0845: 3-hydroxypalmitoyl-[acyl-carrier-protein] dehydratase | 3-hydroxylauroyl-[acp] <=> h2o + trans-dodec-2-enoyl-[acp] | cytosol | - | CCM_02997 | -
r0846: enoyl-ACP reductase | nadp(+) + lauroyl-[acp] <=> nadph + trans-dodec-2-enoyl-[acp] | cytosol | - | CCM_08645 | -
r0848: 3-oxoacyl-[acyl-carrier-protein] synthase | lauroyl-[acp] + malonyl-[acp] => co2 + 3-oxomyristoyl-[acp] + acyl-carrier protein | cytosol | - | CCM_00603 or CCM_02998 or CCM_02998 or CCM_01811 or CCM_00603 or CCM_01518 or CCM_01811 or CCM_09346 | -
r0849: 3-oxoacyl-[acyl-carrier-protein] reductase | nadp(+) + 3-hydroxymyristoyl-[acp] <=> nadph + 3-oxomyristoyl-[acp] | cytosol | - | CCM_00221 or CCM_01693 or CCM_02998 or CCM_01693 or CCM_05145 or CCM_00221 or CCM_01664 or CCM_01815 or CCM_01926 or CCM_01950 or CCM_03111 or CCM_03400 or CCM_03982 or CCM_04911 or CCM_05642 or CCM_05671 | -
r0850: 3-hydroxypalmitoyl-[acyl-carrier-protein] dehydratase | 3-hydroxymyristoyl-[acp] <=> h2o + trans-tetradec-2-enoyl-[acp] | cytosol | - | CCM_02997 | -
r0851: enoyl-ACP reductase | myristoyl-[acp] + nadp(+) <=> nadph + trans-tetradec-2-enoyl-[acp] | cytosol | - | CCM_08645 | -
r0852: 3-hydroxypalmitoyl-[acyl-carrier-protein] dehydratase | 3-hydroxybutyryl-[acp] <=> h2o + trans-but-2-enoyl-[acp] | cytosol | - | CCM_02997 | -
r0857: enoyl-ACP reductase | nadp(+) + butyryl-[acp] <=> nadph + trans-but-2-enoyl-[acp] | cytosol | - | CCM_08645 | -
r0853: 3-oxoacyl-[acyl-carrier-protein] synthase | myristoyl-[acp] + malonyl-[acp] => co2 + 3-oxopalmitoyl-[acp] + acyl-carrier protein | cytosol | - | CCM_00603 or CCM_02998 or CCM_02998 or CCM_01811 or CCM_00603 or CCM_01518 or CCM_01811 or CCM_09346 | -
r0854: 3-oxoacyl-[acyl-carrier-protein] reductase | nadp(+) + 3-hydroxypalmitoyl-[acp] <=> nadph + 3-oxopalmitoyl-[acp] | cytosol | - | CCM_00221 or CCM_01693 or CCM_02998 or CCM_01693 or CCM_05145 or CCM_00221 or CCM_01664 or CCM_01815 or CCM_01926 or CCM_01950 or CCM_03111 or CCM_03400 or CCM_03982 or CCM_04911 or CCM_05642 or CCM_05671 | -
r0855: 3-hydroxypalmitoyl-[acyl-carrier-protein] dehydratase | 3-hydroxypalmitoyl-[acp] <=> h2o + trans-hexadec-2-enoyl-[acp] | cytosol | - | CCM_02997 | -
r0856: enoyl-ACP reductase | nadp(+) + palmitoyl-[acp] <=> nadph + trans-hexadec-2-enoyl-[acp] | cytosol | - | CCM_08645 | -
r0858: 3-oxoacyl-[acyl-carrier-protein] synthase | palmitoyl-[acp] + malonyl-[acp] => co2 + 3-oxostearoyl-[acp] + acyl-carrier protein | cytosol | - | CCM_00603 or CCM_02998 or CCM_02998 or CCM_01811 or CCM_00603 or CCM_01518 or CCM_01811 or CCM_09346 | -
r0860: 3-oxoacyl-[acyl-carrier-protein] reductase | nadp(+) + 3-hydroxystearoyl-[acp] <=> nadph + 3-oxostearoyl-[acp] | cytosol | - | CCM_00221 or CCM_01693 or CCM_02998 or CCM_01693 or CCM_05145 or CCM_00221 or CCM_01664 or CCM_01815 or CCM_01926 or CCM_01950 or CCM_03111 or CCM_03400 or CCM_03982 or CCM_04911 or CCM_05642 or CCM_05671 | -
r0859: 3-oxoacyl-[acyl-carrier-protein] synthase | stearoyl-[acp] + malonyl-[acp] => co2 + 3-oxoicosanoyl-[acp] + acyl-carrier protein | cytosol | - | CCM_00603 or CCM_02998 or CCM_02998 or CCM_01811 or CCM_00603 or CCM_01518 or CCM_01811 or CCM_09346 | -
r0861: 3-oxoacyl-[acyl-carrier-protein] reductase | nadp(+) + 3-hydroxyicosanoyl-[acp] <=> nadph + 3-oxoicosanoyl-[acp] | cytosol | - | CCM_00221 or CCM_01693 or CCM_02998 or CCM_01693 or CCM_05145 or CCM_00221 or CCM_01664 or CCM_01815 or CCM_01926 or CCM_01950 or CCM_03111 or CCM_03400 or CCM_03982 or CCM_04911 or CCM_05642 or CCM_05671 | -
r0862: 3-hydroxypalmitoyl-[acyl-carrier-protein] dehydratase | 3-hydroxystearoyl-[acp] <=> h2o + trans-octadec-2-enoyl-[acp] | cytosol | - | CCM_02997 | -
r0864: enoyl-ACP reductase | nadp(+) + stearoyl-[acp] <=> nadph + trans-octadec-2-enoyl-[acp] | cytosol | - | CCM_08645 | -
r0863: 3-hydroxypalmitoyl-[acyl-carrier-protein] dehydratase | 3-hydroxyicosanoyl-[acp] <=> h2o + trans-c20-2-enoyl-[acp] | cytosol | - | CCM_02997 | -
r0865: enoyl-ACP reductase | nadp(+) + arachidoyl-[acp] <=> nadph + trans-c20-2-enoyl-[acp] | cytosol | - | CCM_08645 | -
r0866: 3-oxoacyl-[acyl-carrier-protein] synthase | malonyl-[acp] + heptanoyl-[acp] => co2 + 3-oxononanoyl-[acp] + acyl-carrier protein | cytosol | - | CCM_00603 or CCM_02998 or CCM_02998 or CCM_01811 or CCM_00603 or CCM_01518 or CCM_01811 or CCM_09346 | -
r0867: 3-oxoacyl-[acyl-carrier-protein] reductase | nadp(+) + 3-hydroxynonanoyl-[acp] <=> nadph + 3-oxononanoyl-[acp] | cytosol | - | CCM_00221 or CCM_01693 or CCM_02998 or CCM_01693 or CCM_05145 or CCM_00221 or CCM_01664 or CCM_01815 or CCM_01926 or CCM_01950 or CCM_03111 or CCM_03400 or CCM_03982 or CCM_04911 or CCM_05642 or CCM_05671 | -
r0868: 3-hydroxypalmitoyl-[acyl-carrier-protein] dehydratase | 3-hydroxynonanoyl-[acp] <=> h2o + trans-non-2-enoyl-[acp] | cytosol | - | CCM_02997 | -
r0869: enoyl-ACP reductase | nadp(+) + nonanoyl-[acp] <=> nadph + trans-non-2-enoyl-[acp] | cytosol | - | CCM_08645 | -
r0870: 3-oxoacyl-[acyl-carrier-protein] synthase | malonyl-[acp] + nonanoyl-[acp] => co2 + 3-oxoundecanoyl-[acp] + acyl-carrier protein | cytosol | - | CCM_00603 or CCM_02998 or CCM_02998 or CCM_01811 or CCM_00603 or CCM_01518 or CCM_01811 or CCM_09346 | -
r0871: 3-oxoacyl-[acyl-carrier-protein] reductase | nadp(+) + 3-hydroxyundecanoyl-[acp] <=> nadph + 3-oxoundecanoyl-[acp] | cytosol | - | CCM_00221 or CCM_01693 or CCM_02998 or CCM_01693 or CCM_05145 or CCM_00221 or CCM_01664 or CCM_01815 or CCM_01926 or CCM_01950 or CCM_03111 or CCM_03400 or CCM_03982 or CCM_04911 or CCM_05642 or CCM_05671 | -
r0872: 3-hydroxypalmitoyl-[acyl-carrier-protein] dehydratase | 3-hydroxyundecanoyl-[acp] <=> h2o + trans-undeca-2-enoyl-[acp] | cytosol | - | CCM_02997 | -
r0873: enoyl-ACP reductase | nadp(+) + undecanoyl-[acp] <=> nadph + trans-undeca-2-enoyl-[acp] | cytosol | - | CCM_08645 | -
r0874: 3-oxoacyl-[acyl-carrier-protein] synthase | undecanoyl-[acp] + malonyl-[acp] => co2 + 3-oxotridecanoyl-[acp] + acyl-carrier protein | cytosol | - | CCM_00603 or CCM_02998 or CCM_02998 or CCM_01811 or CCM_00603 or CCM_01518 or CCM_01811 or CCM_09346 | -
r0875: 3-oxoacyl-[acyl-carrier-protein] reductase | nadp(+) + 3-hydroxytridecanoyl-[acp] <=> nadph + 3-oxotridecanoyl-[acp] | cytosol | - | CCM_00221 or CCM_01693 or CCM_02998 or CCM_01693 or CCM_05145 or CCM_00221 or CCM_01664 or CCM_01815 or CCM_01926 or CCM_01950 or CCM_03111 or CCM_03400 or CCM_03982 or CCM_04911 or CCM_05642 or CCM_05671 | -
r0876: 3-hydroxypalmitoyl-[acyl-carrier-protein] dehydratase | 3-hydroxytridecanoyl-[acp] <=> h2o + trans-tridec-2-enoyl-[acp] | cytosol | - | CCM_02997 | -
r0877: enoyl-ACP reductase | nadp(+) + tridecanoyl-[acp] <=> nadph + trans-tridec-2-enoyl-[acp] | cytosol | - | CCM_08645 | -
r0878: 3-oxoacyl-[acyl-carrier-protein] synthase | tridecanoyl-[acp] + malonyl-[acp] => co2 + 3-oxopentadecanoyl-[acp] + acyl-carrier protein | cytosol | - | CCM_00603 or CCM_02998 or CCM_02998 or CCM_01811 or CCM_00603 or CCM_01518 or CCM_01811 or CCM_09346 | -
r0879: 3-oxoacyl-[acyl-carrier-protein] reductase | nadp(+) + 3-hydroxypentadecanoyl-[acp] <=> nadph + 3-oxopentadecanoyl-[acp] | cytosol | - | CCM_00221 or CCM_01693 or CCM_02998 or CCM_01693 or CCM_05145 or CCM_00221 or CCM_01664 or CCM_01815 or CCM_01926 or CCM_01950 or CCM_03111 or CCM_03400 or CCM_03982 or CCM_04911 or CCM_05642 or CCM_05671 | -
r0880: 3-hydroxypalmitoyl-[acyl-carrier-protein] dehydratase | 3-hydroxypentadecanoyl-[acp] <=> h2o + trans-pentadec-2-enoyl-[acp] | cytosol | - | CCM_02997 | -
r0881: enoyl-ACP reductase | nadp(+) + pentadecanoyl-[acp] <=> nadph + trans-pentadec-2-enoyl-[acp] | cytosol | - | CCM_08645 | -
r0882: 3-oxoacyl-[acyl-carrier-protein] synthase | pentadecanoyl-[acp] + malonyl-[acp] => co2 + 3-oxoheptadecanoyl-[acp] + acyl-carrier protein | cytosol | - | CCM_00603 or CCM_02998 or CCM_02998 or CCM_01811 or CCM_00603 or CCM_01518 or CCM_01811 or CCM_09346 | -
r0883: 3-oxoacyl-[acyl-carrier-protein] reductase | nadp(+) + 3-hydroxyheptadecanoyl-[acp] <=> nadph + 3-oxoheptadecanoyl-[acp] | cytosol | - | CCM_00221 or CCM_01693 or CCM_02998 or CCM_01693 or CCM_05145 or CCM_00221 or CCM_01664 or CCM_01815 or CCM_01926 or CCM_01950 or CCM_03111 or CCM_03400 or CCM_03982 or CCM_04911 or CCM_05642 or CCM_05671 | -
r0884: 3-hydroxypalmitoyl-[acyl-carrier-protein] dehydratase | 3-hydroxyheptadecanoyl-[acp] <=> h2o + trans-heptadec-2-enoyl-[acp] | cytosol | - | CCM_02997 | -
r0885: enoyl-ACP reductase | nadp(+) + heptadecanoyl-[acp] <=> nadph + trans-heptadec-2-enoyl-[acp] | cytosol | - | CCM_08645 | -
r0889: 3-hydroxypalmitoyl-[acyl-carrier-protein] dehydratase | 3-hydroxypentanoyl-[acp] <=> h2o + trans-pent-2-enoyl-[acp] | cytosol | - | CCM_02997 | -
r0890: enoyl-ACP reductase | nadp(+) + pentanoyl-[acp] <=> nadph + trans-pent-2-enoyl-[acp] | cytosol | - | CCM_08645 | -
r0891: 3-oxoacyl-[acyl-carrier-protein] synthase | malonyl-[acp] + pentanoyl-[acp] => co2 + 3-oxoheptanoyl-[acp] + acyl-carrier protein | cytosol | - | CCM_00603 or CCM_02998 or CCM_02998 or CCM_01811 or CCM_00603 or CCM_01518 or CCM_01811 or CCM_09346 | -
r0892: 3-oxoacyl-[acyl-carrier-protein] reductase | nadp(+) + 3-hydroxyheptanoyl-[acp] <=> nadph + 3-oxoheptanoyl-[acp] | cytosol | - | CCM_00221 or CCM_01693 or CCM_02998 or CCM_01693 or CCM_05145 or CCM_00221 or CCM_01664 or CCM_01815 or CCM_01926 or CCM_01950 or CCM_03111 or CCM_03400 or CCM_03982 or CCM_04911 or CCM_05642 or CCM_05671 | -
r0893: 3-hydroxypalmitoyl-[acyl-carrier-protein] dehydratase | 3-hydroxyheptanoyl-[acp] <=> h2o + trans-hept-2-enoyl-[acp] | cytosol | - | CCM_02997 | -
r0894: enoyl-ACP reductase | nadp(+) + heptanoyl-[acp] <=> nadph + trans-hept-2-enoyl-[acp] | cytosol | - | CCM_08645 | -
R01274_c: palmitoyl-CoA hydrolase | h2o + palmitoyl-coa => CoA + hexadecanoic acid | cytosol | - | CCM_08776 | -
R07162_c: acyl-CoA:NADP+ trans-2-oxidoreductase | acyl-coa + nadp(+) => nadph + trans-2,3-dehydroacyl-coa | cytosol | - | CCM_03363 | -
R10826_c: very-long-chain-(3R)-3-hydroxyacyl-CoA:NADP+ oxidoreductase | nadp(+) + very-long-chain (3r)-3-hydroxyacyl-coa => nadph + very-long-chain 3-oxoacyl-coa | cytosol | - | CCM_04252 or CCM_09322 | -
wv_R00974: Long-chain-enoyl-CoA hydratase | 3-hydroxyhexanoyl-coa => trans-hex-2-enoyl-coa | cytosol | - | CCM_00065 | -
wv_R01010: 2,4-dienoyl-CoA reductase | nadp(+) + trans-2,3-didehydroacyl-coa => nadph + trans,trans-2,3,4,5-tetradehydroacyl-coa | cytosol | - | CCM_02294 | -